One subsystem of Pantoea.dispersa_14_model (LanCong07/maize), a genome-scale metabolic model of Pantoea dispersa: 4 reactions and 1 gene.
The model file names no subsystems; reactions are grouped by the subsystem or pathway that their identifiers have in BiGG, VMH, KEGG or MetaCyc, so a group may be only a fragment of its pathway.

reaction | equation | compartment | EC | gene rule | PMID
Glyceraldehyde-3-phosphate dehydrogenase | Glyceraldehyde 3-phosphate + NAD+ + Phosphate <-> 3-Phospho-D-glyceroyl phosphate + H+ + NADH | cytosol | 1.2.1.12, 1.2.1.59 | - | -
Phosphoglycerate kinase | 3-Phospho-D-glycerate + ATP <-> 3-Phospho-D-glyceroyl phosphate + ADP | cytosol | 2.7.2.3 | - | -
Phosphoglycerate mutase | D-Glycerate 2-phosphate <-> 3-Phospho-D-glycerate | cytosol | 5.4.2.1, 5.4.2.11, 5.4.2.12 | - | -
Phosphoenolpyruvate synthase | ATP + H2O + Pyruvate -> AMP + 2 H+ + Phosphoenolpyruvate + Phosphate | cytosol | 2.7.9.2 | bin1_SPAdes_re_assembly_contigs_fa_44 | -

Subsystem: Glycolysis / Gluconeogenesis